One subsystem of Lactobacillus rhamnosus strain BFE5264 (Tjmoutinho/Lactobacillus), a genome-scale metabolic model of Lacticaseibacillus rhamnosus: 10 reactions and 20 genes.
The model file names no subsystems; reactions are grouped by the subsystem or pathway that their identifiers have in BiGG, VMH, KEGG or MetaCyc, so a group may be only a fragment of its pathway.

1. (R)-Lactate:ferricytochrome-c 2-oxidoreductase, EC 1.1.2.4
   2 Cytochrome c3+ + D-Lactate <=> Pyruvate + 2 H+ + 2 Cytochrome c2+  (cytosol)
   Genes: 47715_._247_._peg_._1334 or 47715_._247_._peg_._2408

2. Pyruvate:oxygen 2-oxidoreductase (phosphorylating), EC 1.2.3.3
   O2 + Phosphate + Pyruvate + H+ => CO2 + H2O2 + Acetylphosphate  (cytosol)
   Genes: 47715_._247_._peg_._1314 or 47715_._247_._peg_._987 or 47715_._247_._peg_._988

3. (R)-Lactate:NAD+ oxidoreductase, EC 1.1.1.28
   NAD + D-Lactate <=> NADH + Pyruvate + H+  (cytosol)
   Genes: (47715_._247_._peg_._1334 or 47715_._247_._peg_._2408) or (47715_._247_._peg_._1334 or 47715_._247_._peg_._2408)

4. (S)-Lactate:ferricytochrome-c 2-oxidoreductase, EC 1.1.2.3
   2 Cytochrome c3+ + L-Lactate <=> Pyruvate + 2 H+ + 2 Cytochrome c2+  (cytosol)
   Genes: 47715_._247_._peg_._1710 or 47715_._247_._peg_._1887 or 47715_._247_._peg_._2816 or 47715_._247_._peg_._519

5. ATP:pyruvate,phosphate phosphotransferase, EC 2.7.9.1
   ATP + Phosphate + Pyruvate <=> PPi + AMP + Phosphoenolpyruvate + 2 H+  (cytosol)
   Genes: 47715_._247_._peg_._1517

6. Acetyl-CoA:formate C-acetyltransferase, EC 2.3.1.54
   Acetyl-CoA + Formate <=> CoA + Pyruvate  (cytosol)
   Genes: 47715_._247_._peg_._619 or 47715_._247_._peg_._620

7. oxaloacetate carboxy-lyase (pyruvate-forming), EC 1.1.1.38, 1.1.1.40, 4.1.1.112
   Oxaloacetate + H+ => CO2 + Pyruvate  (cytosol)
   Genes: 47715_._247_._peg_._1063 or 47715_._247_._peg_._1072 or 47715_._247_._peg_._1071 or 47715_._247_._peg_._694

8. (S)-malate:NAD+ oxidoreductase (decarboxylating), EC 1.1.1.38, 1.1.1.39
   NAD + L-Malate => NADH + CO2 + Pyruvate  (cytosol)
   Genes: 47715_._247_._peg_._2938

9. (S)-Malate:NADP+ oxidoreductase(oxaloacetate-decarboxylating), EC 1.1.1.40
   NADP + L-Malate => NADPH + CO2 + Pyruvate  (cytosol)
   Genes: 47715_._247_._peg_._2161

10. (S)-lactate acetaldehyde-lyase (formate-forming), EC 4.1.2.36
   L-Lactate <=> Formate + Acetaldehyde  (cytosol)
   Genes: 47715_._247_._peg_._2241 or 47715_._247_._peg_._2563

Subsystem: Pyruvate metabolism